One subsystem of Lactobacillus buchneri NRRL B-30929 (Tjmoutinho/Lactobacillus), a genome-scale metabolic model of Lentilactobacillus buchneri NRRL B-30929: 8 reactions and 9 genes.
The model file names no subsystems; reactions are grouped by the subsystem or pathway that their identifiers have in BiGG, VMH, KEGG or MetaCyc, so a group may be only a fragment of its pathway.

- H2O + Taurochenodeoxycholate <-> Taurine + Chenodiol in the cytosol. chenodeoxycholoyltaurine amidohydrolase (EC 3.5.1.24, 3.5.1.74), encoded by 511437_._3_._peg_._1095 or 511437_._3_._peg_._1782 or 511437_._3_._peg_._888.
- H2O + Taurocholate <-> Taurine + Cholate in the cytosol. Taurocholate amidohydrolase (EC 3.5.1.24), encoded by 511437_._3_._peg_._1095 or 511437_._3_._peg_._1782 or 511437_._3_._peg_._888.
- H2O + Glycocholate <-> Glycine + Cholate in the cytosol. Glycocholate amidohydrolase (EC 3.5.1.24), encoded by 511437_._3_._peg_._1095 or 511437_._3_._peg_._1782 or 511437_._3_._peg_._888.
- H2O + Glycochenodeoxycholate <-> Glycine + Chenodiol in the cytosol. Glycochenodeoxycholate amidohydrolase (EC 3.5.1.24), encoded by 511437_._3_._peg_._1095 or 511437_._3_._peg_._1782 or 511437_._3_._peg_._888.
- Propionyl-CoA + Choloyl-CoA <-> CoA + 3alpha,7alpha,12alpha-Trihydroxy-5beta-24-oxocholestanoyl-CoA in the cytosol. 3alpha,7alpha,12alpha-trihydroxy-5beta-cholanoyl-CoA:propanoyl-CoA C-acyltransferase (EC 2.3.1.176), encoded by 511437_._3_._peg_._2253 or 511437_._3_._peg_._321 or 511437_._3_._peg_._693.
- NAD + 3alpha,7alpha,12alpha,24-Tetrahydroxy-5beta-cholestanoyl-CoA <-> NADH + H+ + 3alpha,7alpha,12alpha-Trihydroxy-5beta-24-oxocholestanoyl-CoA in the cytosol. 3alpha,7alpha,12alpha,24-tetrahydroxy-5beta-cholestanoyl-CoA:NAD+ oxidoreductase (EC 1.1.1.35), encoded by 511437_._3_._peg_._131 or 511437_._3_._peg_._181 or 511437_._3_._peg_._2391.
- NAD + 3alpha,7alpha,24-Trihydroxy-5beta-cholestanoyl-CoA <-> NADH + H+ + 3alpha,7alpha-Dihydroxy-5beta-24-oxocholestanoyl-CoA in the cytosol. 3alpha,7alpha,24-trihydroxy-5beta-cholestanoyl-CoA:NAD+ oxidoreductase (EC 1.1.1.35), encoded by 511437_._3_._peg_._131 or 511437_._3_._peg_._181 or 511437_._3_._peg_._2391.
- Propionyl-CoA + Chenodeoxycholoyl-CoA <-> CoA + 3alpha,7alpha-Dihydroxy-5beta-24-oxocholestanoyl-CoA in the cytosol. Propanoyl-CoA:acetyl-CoA C-acyltransferase (EC 2.3.1.176), encoded by 511437_._3_._peg_._2253 or 511437_._3_._peg_._321 or 511437_._3_._peg_._693.

Subsystem: Primary bile acid biosynthesis